AGORA2 Escherichia coli Jurua 18 11: Lysine metabolism
Organism: Escherichia coli Jurua 18 11
21 reactions and 23 genes.

- N2-Acetyl-L-aminoadipyl-delta-phosphate + Nicotinamide adenine dinucleotide phosphate - reduced → N2-Acetyl-L-aminoadipate semialdehyde + Nicotinamide adenine dinucleotide phosphate + hydrogenphosphate in the cytosol. Lysine biosynthesis AAA pathway 2/AcetylCoA to Lysine, encoded by WP_000799956.1 or WP_001363239.1 or ECJURUA1811_RS18660. MetaNetX MNXR22677.
- Water + Lysopine + Nicotinamide adenine dinucleotide phosphate ⇌ proton + L-lysine + Nicotinamide adenine dinucleotide phosphate - reduced + Pyruvate in the cytosol. N2-(D-1-carboxylethyl)-L-lysine:NADP+ oxidoreductase (L-lysine-forming), encoded by WP_001295331.1 or ECJURUA1811_RS02405.
- L-lysine ⇌ (3S)-3,6-Diaminohexanoate in the cytosol. Lysine 2,3-aminomutase (EC 5.4.3.2), encoded by ECJURUA1811_RS23310. MetaNetX MNXR3345.
- proton + L-lysine → 1,5-Diaminopentane + Carbon dioxide in the cytosol. lysine decarboxylase (EC 4.1.1.18), encoded by (WP_001295380.1 or WP_000978647.1) or ECJURUA1811_RS23225 or ECJURUA1811_RS00600. MetaNetX MNXR3346.
- 1,5-Diaminopentane + 2-Oxoglutarate → L-glutamate + Water + proton + Piperideine in the cytosol. Cadaverine aminotranferase, no gene assigned.
- 5-Aminopentanoate + 2-Oxoglutarate ⇌ L-glutamate + 5-Oxopentanoate in the cytosol. 5-aminopentanoate:2-oxoglutarate aminotransferase (EC 2.6.1.48), no gene assigned. MetaNetX MNXR30727.
- 2-Oxoglutarate + N-Succinyl-LL-2,6-diaminoheptanedioate ⇌ L-glutamate + N-Succinyl-2-L-amino-6-oxoheptanedioate in the cytosol. succinyldiaminopimelate transaminase (EC 2.6.1.17), encoded by 1115999.3.3637_8.peg. MetaNetX MNXR32377.
- Water + Nicotinamide adenine dinucleotide + 5-Oxopentanoate ⇌ Glutarate + 2 proton + Nicotinamide adenine dinucleotide - reduced in the cytosol. glutarate-semialdehyde:NAD+ oxidoreductase (EC 1.2.1.20), no gene assigned. MetaNetX MNXR4009.
- ATP + Coenzyme A + Glutarate → ADP + glutaryl-CoA(5-) + hydrogenphosphate in the cytosol. glutaryl-CoA synthetase (EC 6.2.1.6), no gene assigned.
- 2 Water + Nicotinamide adenine dinucleotide + Piperideine → 5-Aminopentanoate + proton + Nicotinamide adenine dinucleotide - reduced in the cytosol. Piperideine dehydrogenase (EC 1.5.1), no gene assigned.
- L-lysine ⇌ D-lysine in the cytosol. Lysine racemase, encoded by ECJURUA1811_RS21645 or ECJURUA1811_RS12870.
- D-lysine ⇌ 2,5-Diaminohexanoate in the cytosol. D-2,6-Diaminohexanoic acid 5,6-aminomutase, encoded by WP_000045304.1.
- L-Aspartate 4-semialdehyde + Pyruvate ⇌ 4-hydroxy-tetrahydrodipicolinate + Water + proton in the cytosol. 4-hydroxy-tetrahydrodipicolinate synthase, encoded by 1115999.3.2680.peg.
- 4-hydroxy-tetrahydrodipicolinate + proton + Nicotinamide adenine dinucleotide - reduced ⇌ Water + Nicotinamide adenine dinucleotide + 2,3,4,5-Tetrahydrodipicolinate in the cytosol. 4-hydroxy-tetrahydrodipicolinate reductase, encoded by 1115999.3.4933.peg.
- Water + Succinyl-CoA + 2,3,4,5-Tetrahydrodipicolinate → Coenzyme A + N-Succinyl-2-L-amino-6-oxoheptanedioate in the cytosol. tetrahydrodipicolinate succinylase (EC 2.3.1.117), encoded by 1115999.3.100.peg. MetaNetX MNXR5036.
- Water + N6-Acetyl-LL-2,6-diaminoheptanedioate ⇌ LL-2,6-Diaminoheptanedioate + Acetate in the cytosol. N-acetyl-L,L-diaminopimelate deacetylase (EC 3.5.1.47), encoded by 1115999.3.4290_17.peg. MetaNetX MNXR6536.
- LL-2,6-Diaminoheptanedioate ⇌ meso-2,6-Diaminoheptanedioate in the cytosol. diaminopimelate epimerase (EC 5.1.1.7), encoded by WP_001160654.1 or ECJURUA1811_RS21470. MetaNetX MNXR1432.
- meso-2,6-Diaminoheptanedioate + proton → Carbon dioxide + L-lysine in the cytosol. diaminopimelate decarboxylase (EC 4.1.1.20), encoded by 1115999.3.2374_21.peg. MetaNetX MNXR1430.
- S-Adenosyl-L-methionine + Peptidyl-L-lysine → Protein N6-Methyl-L-Lysine + S-Adenosyl-L-homocysteine in the cytosol. HMR 6975 (EC 2.1.1.43), encoded by ECJURUA1811_RS12340. Rhea 51739; KEGG R03875.
- Protein N6-Methyl-L-Lysine + S-Adenosyl-L-methionine → Protein N6,N6-dimethyl-L-lysine + S-Adenosyl-L-homocysteine in the cytosol. S-Adenosyl-L-Methionine:Cytochrome-C-L-Lysine N6-Methyltransferase (EC 2.1.1.43), encoded by ECJURUA1811_RS12340. Rhea 54199; KEGG R04866.
- Water + N-Succinyl-LL-2,6-diaminoheptanedioate → LL-2,6-Diaminoheptanedioate + Succinate in the cytosol. succinyl-diaminopimelate desuccinylase (EC 3.5.1.18), encoded by 1115999.3.2671.peg. MetaNetX MNXR4792.